# Vitamin B6 metabolism - Burkholderia vietnamiensis LMG 10929
KEGG pathway bve00750
Organism: Burkholderia vietnamiensis LMG 10929 (Prokaryotes > Bacteria > Betaproteobacteria > Burkholderia)
Projected from a reference pathway through KEGG orthologs, so not all of it need apply to this organism.
Class: Metabolism > Metabolism of cofactors and vitamins

Pyridoxal phosphate biosynthesis, erythrose-4P => pyridoxal-P (module M00124, partly present):
1. D-Erythrose 4-phosphate <=> 4-Phospho-D-erythronate. Reaction R01825. No gene is listed for this step.
2. 4-Phospho-D-erythronate <=> 2-Oxo-3-hydroxy-4-phosphobutanoate. Reaction R04210. No gene is listed for this step.
3. 2-Oxo-3-hydroxy-4-phosphobutanoate <=> O-Phospho-4-hydroxy-L-threonine. O-Phospho-4-hydroxy-L-threonine + 2-Oxoglutarate <=> 2-Oxo-3-hydroxy-4-phosphobutanoate + L-Glutamate (R05085, EC 2.6.1.52). Catalysed by phosphoserine aminotransferase: serC (AK36_2895).
4. O-Phospho-4-hydroxy-L-threonine => 2-Amino-3-oxo-4-phosphonooxybutyrate. O-Phospho-4-hydroxy-L-threonine + NAD+ <=> 2-Amino-3-oxo-4-phosphonooxybutyrate + NADH + H+ (R05681, EC 1.1.1.262). Catalysed by 4-hydroxythreonine-4-phosphate dehydrogenase: pdxA (AK36_1192).
5. 2-Amino-3-oxo-4-phosphonooxybutyrate => 3-Amino-2-oxopropyl phosphate. 2-Amino-3-oxo-4-phosphonooxybutyrate <=> 3-Amino-2-oxopropyl phosphate + CO2 (R07406, EC 1.1.1.262). Catalysed by 4-hydroxythreonine-4-phosphate dehydrogenase: pdxA.
6. 3-Amino-2-oxopropyl phosphate => Pyridoxine phosphate. 3-Amino-2-oxopropyl phosphate + 1-Deoxy-D-xylulose 5-phosphate <=> Pyridoxine phosphate + Orthophosphate + 2 H2O (R05838, EC 2.6.99.2). Catalysed by pyridoxine 5-phosphate synthase: pdxJ (AK36_2799).
7. Pyridoxine phosphate => Pyridoxal phosphate. Pyridoxine phosphate + Oxygen <=> Hydrogen peroxide + Pyridoxal phosphate (R00278, EC 1.4.3.5). Catalysed by pyridoxamine 5'-phosphate oxidase: pdxH (AK36_1331), AK36_4680.

Further reactions:
* O-Phospho-4-hydroxy-L-threonine => 4-Hydroxy-L-threonine. O-Phospho-4-hydroxy-L-threonine + H2O <=> 4-Hydroxy-L-threonine + Orthophosphate (R05086, EC 4.2.3.1). Catalysed by threonine synthase: thrC (AK36_2064).
* Pyridoxine <=> Pyridoxal. Pyridoxine + NADP+ <=> Pyridoxal + NADPH + H+ (R01708, EC 1.1.1.65). Catalysed by pyridoxine 4-dehydrogenase: AK36_5876.
* Pyridoxal => Pyridoxal phosphate. ATP + Pyridoxal <=> ADP + Pyridoxal phosphate (R00174, EC 2.7.1.35). Catalysed by pyridoxine kinase: AK36_2761.
* Pyridoxal phosphate => Pyridoxal. Pyridoxal phosphate + H2O <=> Pyridoxal + Orthophosphate (R00173, EC 3.1.3.74). Catalysed by sugar-phosphatase / pyridoxal phosphatase: AK36_594.
* Pyridoxine <=> Pyridoxal. Pyridoxine + Oxygen <=> Pyridoxal + Hydrogen peroxide (R01711, EC 1.4.3.5). Catalysed by pyridoxamine 5'-phosphate oxidase: pdxH, AK36_4680.
* Pyridoxine => Pyridoxine phosphate. ATP + Pyridoxine <=> ADP + Pyridoxine phosphate (R01909, EC 2.7.1.35). Catalysed by pyridoxine kinase: AK36_2761.
* Pyridoxine phosphate => Pyridoxine. Pyridoxine + Orthophosphate <=> Pyridoxine phosphate + H2O (R01911, EC 3.1.3.74). Catalysed by sugar-phosphatase / pyridoxal phosphatase: AK36_594.
* Pyridoxamine phosphate => Pyridoxal phosphate. Pyridoxamine phosphate + H2O + Oxygen <=> Pyridoxal phosphate + Ammonia + Hydrogen peroxide (R00277, EC 1.4.3.5). Catalysed by pyridoxamine 5'-phosphate oxidase: pdxH, AK36_4680.
* Pyridoxamine <=> Pyridoxal. Pyridoxamine + H2O + Oxygen <=> Pyridoxal + Ammonia + Hydrogen peroxide (R01710, EC 1.4.3.5). Catalysed by pyridoxamine 5'-phosphate oxidase: pdxH, AK36_4680.
* Pyridoxamine => Pyridoxamine phosphate. ATP + Pyridoxamine <=> ADP + Pyridoxamine phosphate (R02493, EC 2.7.1.35). Catalysed by pyridoxine kinase: AK36_2761.
